One subsystem of 28080.85 (emmamglass/Bacterial_Pathogens_GENRE_Database), a genome-scale metabolic model of Campylobacter upsaliensis: 6 reactions and 5 genes.
The model file names no subsystems; reactions are grouped by the subsystem or pathway that their identifiers have in BiGG, VMH, KEGG or MetaCyc, so a group may be only a fragment of its pathway.
Gene identifiers with a prefix, such as cux:CUP3940_0777, appear to be sequence matches in KEGG and can belong to other species.

reaction | equation | compartment | EC | gene rule | PMID
2-Methylisocitrate Dehydratase | cis-2-Methylaconitate + H2O ⇌ Methylisocitrate | cytosol | 4.2.1.99 | cux:CUP3940_0777 | -
ATP:propanoate phosphotransferase | Propionate + ATP ⇌ Propionyl phosphate + ADP | cytosol | 2.7.2.1, 2.7.2.15 | cux:CUP3940_0852 | -
PTAALT-RXN | Propionyl-CoA + Phosphate ⇌ CoA + Propionyl phosphate | cytosol | 2.3.1.-, 2.3.1.222, 2.3.1.8 | cux:CUP3940_0851 | -
ATP:propanoate adenyltransferase | ATP + Propionate → Propionyladenylate + PPi | cytosol | 6.2.1.1, 6.2.1.17 | cux:CUP3940_1272 | -
Propionyladenylate:Coa Propionyltransferase | CoA + Propionyladenylate ⇌ AMP + H+ + Propionyl-CoA | cytosol | 6.2.1.1, 6.2.1.17 | cux:CUP3940_1272 | -
1-Aminocyclopropane-1-Carboxylate Deaminase | 1-Aminocyclopropane-1-carboxylate + H2O ⇌ NH3 + 2-Oxobutyrate | cytosol | 3.5.99.7, 4.1.99.4- | cux:CUP3940_0260 | -

Subsystem: Propanoate metabolism